794851.3 (emmamglass/PATHGENN): Pentose phosphate pathway
Organism: Helicobacter pylori Sat464
14 reactions and 14 genes.
The model file names no subsystems; reactions are grouped by the subsystem or pathway that their identifiers have in BiGG, VMH, KEGG or MetaCyc, so a group may be only a fragment of its pathway.
Gene identifiers with a prefix, such as hpt:HPSAT_03085, appear to be sequence matches in KEGG and can belong to other species.

reaction | equation | compartment | EC | gene rule | PMID
rxn38273_c: 5-phosphoribose pyrophosphorylase | ATP + ribose-5-phosphate ⇌ PRPP + AMP + H+ | cytosol | 2.7.6.1 | hpt:HPSAT_03085 | -
rxn03884_c: 2-Dehydro-3-Deoxy-D-Gluconate-6-Phosphate D-Glyceraldehyde-3-Phosphate-Lyase | 2-Keto-3-deoxy-6-phosphogluconate ⇌ Pyruvate + Glyceraldehyde3-phosphate | cytosol | 4.1.2.-, 4.1.2.14 | hpt:HPSAT_05250 | -
rxn34273_c: Transketolase | D-Xylulose5-phosphate + alpha-D-Ribose 5-phosphate ⇌ Sedoheptulose7-phosphate + Glyceraldehyde3-phosphate | cytosol | 2.2.1.1 | hpt:HPSAT_01800 | -
rxn27536_c: D-Fructose 6-phosphate:D-glyceraldehyde-3-phosphate glycolaldehyde transferase | D-Xylulose5-phosphate + D-Erythrose4-phosphate ⇌ 6-O-phosphonato-beta-D-fructofuranose + Glyceraldehyde3-phosphate | cytosol | 2.2.1.1 | hpt:HPSAT_01800 | -
rxn33318_c: Transaldolase | Glyceraldehyde3-phosphate + Sedoheptulose7-phosphate ⇌ D-fructose-6-phosphate + D-Erythrose4-phosphate | cytosol | 2.2.1.2 | hhp:HPSH112_07570 | -
rxn00784_c: 2-Deoxy-D-Ribose-5-Phosphate Acetaldehyde-Lyase (D-Glyceraldehyde-3-Phosphate-Forming) | deoxyribose-5-phosphate ⇌ Acetaldehyde + Glyceraldehyde3-phosphate | cytosol | 4.1.2.4 | tid:Thein_0176 | -
rxn38284_c: 5-phosphoribose isomerase | ribose-5-phosphate ⇌ D-Ribulose5-phosphate | cytosol | 5.3.1.6 | hhp:HPSH112_04160 | -
rxn28146_c: Erythrose-4-Phosphate Epimerase | D-Ribulose5-phosphate ⇌ D-Xylulose5-phosphate | cytosol | 5.1.3.1 | hpt:HPSAT_07475 | -
rxn38009_c: Phosphogluconate Dehydrogenase (Decarboxylating) | NADP + 6-Phospho-D-gluconate ⇌ NADPH + CO2 + D-Ribulose5-phosphate | cytosol | 1.1.1.351, 1.1.1.44 | snu:SPNA45_01674 | -
rxn34262_c: Phosphoglucomutase | Ribose 1-phosphate ⇌ alpha-D-Ribose 5-phosphate | cytosol | 5.4.2.2, 5.4.2.7 | stur:STURON_00823 or hpt:HPSAT_06165 or hpt:HPSAT_05690 | -
rxn01986_c: 2-Deoxy-D-ribose 1-phosphate 1,5-phosphomutase | deoxyribose-1-phosphate ⇌ deoxyribose-5-phosphate | cytosol | 5.4.2.7 | hpt:HPSAT_05690 | -
rxn38115_c: 6-phosphoglucose dehydrogenase | NADP + beta-D-Glucose 6-phosphate ⇌ NADPH + H+ + 6-phospho-D-glucono-1-5-lactone | cytosol | 1.1.1.49 | hpt:HPSAT_05260 | -
rxn19018_c: 6-Phosphogluconolactonase | 6-phospho-D-glucono-1-5-lactone + H2O ⇌ H+ + 6-Phospho-D-gluconate | cytosol | 3.1.1.31 | hpt:HPSAT_05265 | -
rxn15296_c: 6-Phospho-D-gluconate hydro-lyase(2-dehydro-3-deoxy-6-phospho-D-gluconate-forming) | 6-Phospho-D-gluconate → 2-Dehydro-3-deoxy-D-galactonate 6-phosphate + H2O | cytosol | 4.2.1.12 | hpt:HPSAT_05255 | -